One subsystem of 1977873.0 (lanl/friendlyNets), a genome-scale metabolic model of Acinetobacter sp. ANC 3813: 11 reactions and 11 genes.
The model file names no subsystems; reactions are grouped by the subsystem or pathway that their identifiers have in BiGG, VMH, KEGG or MetaCyc, so a group may be only a fragment of its pathway.

- L-Malate + NAD ⇌ NADH + Oxaloacetate + H+ in the cytosol. (S)-malate:NAD+ oxidoreductase (EC 1.1.1.299, 1.1.1.37), encoded by WP_005012874.1.
- H2O + Acetyl-CoA + Oxaloacetate → CoA + H+ + Citrate in the cytosol. acetyl-CoA:oxaloacetate C-acetyltransferase (thioester-hydrolysing) (EC 2.3.3.1, 2.3.3.16, 2.3.3.3), encoded by WP_086212514.1.
- Citrate ⇌ H2O + cis-Aconitate in the cytosol. citrate hydro-lyase (cis-aconitate-forming) (EC 4.2.1.3, 4.2.1.4), encoded by WP_086213403.1.
- Isocitrate ⇌ cis-Aconitate + H2O in the cytosol. isocitrate hydro-lyase (cis-aconitate-forming) (EC 4.2.1.3), encoded by WP_086213403.1.
- ATP + CoA + Succinate → ADP + Phosphate + Succinyl-CoA in the cytosol. Succinate:CoA ligase (ADP-forming) (EC 6.2.1.5), encoded by WP_086212506.1 and WP_086212507.1.
- Succinyl-CoA + Dihydrolipoamide ⇌ CoA + S-Succinyldihydrolipoamide in the cytosol. succinyl-CoA:enzyme N6-(dihydrolipoyl)lysine S-succinyltransferase (EC 2.3.1.61), encoded by WP_086212509.1.
- 3-Carboxy-1-hydroxypropyl-ThPP + Lipoamide ⇌ S-Succinyldihydrolipoamide + TPP in the cytosol. 3-Carboxy-1-hydroxypropyl-ThPP:lipoamde (EC 1.2.4.2), encoded by WP_086212770.1.
- 2-Oxoglutarate + TPP + H+ → CO2 + 3-Carboxy-1-hydroxypropyl-ThPP in the cytosol. 2-Oxoglutarate:Thiamin diphosphate 2-oxidoreductase(decarboxylating (EC 1.2.4.2), encoded by WP_086212770.1.
- L-Malate ⇌ H2O + Fumarate in the cytosol. (S)-malate hydro-lyase (fumarate-forming) (EC 4.2.1.2), encoded by WP_086212876.1 or WP_086213720.1.
- NADP + Isocitrate ⇌ NADPH + H+ + Oxalosuccinate in the cytosol. Isocitrate:NADP+ oxidoreductase (decarboxylating) (EC 1.1.1.42), encoded by WP_086213286.1 or WP_086211190.1.
- Oxalosuccinate + H+ → CO2 + 2-Oxoglutarate in the cytosol. oxalosuccinate carboxy-lyase (2-oxoglutarate-forming) (EC 1.1.1.42, 4.1.1.-), encoded by WP_086213286.1 or WP_086211190.1.

Subsystem: Citrate cycle (TCA cycle)